Cardiolipin Biosynthesis CL(a-13:0/15:0/i-15:0/i-20:0) (SMP0678946)

Organism: Rattus norvegicus
Category: Metabolite Pathway / Metabolic
Propagated by homology from SMP0232196

Description
Cardiolipin (CL) is an important component of the inner mitochondrial membrane where it constitutes about 20% of the total lipid composition. It is essential for the optimal function of numerous enzymes that are involved in mitochondrial energy metabolism (Wikipedia). Cardiolipin biosynthesis occurs mainly in the mitochondria, but there also exists an alternative synthesis route for CDP-diacylglycerol that takes place in the endoplasmic reticulum. This second route may supplement this pathway. All membrane-localized enzymes are coloured dark green in the image. First, dihydroxyacetone phosphate (or glycerone phosphate) from glycolysis is used by the cytosolic enzyme glycerol-3-phosphate dehydrogenase [NAD(+)] to synthesize sn-glycerol 3-phosphate. Second, the mitochondrial outer membrane enzyme glycerol-3-phosphate acyltransferase esterifies an acyl-group to the sn-1 position of sn-glycerol 3-phosphate to form 1-acyl-sn-glycerol 3-phosphate (lysophosphatidic acid or LPA). Third, the enzyme 1-acyl-sn-glycerol-3-phosphate acyltransferase converts LPA into phosphatidic acid (PA or 1,2-diacyl-sn-glycerol 3-phosphate) by esterifying an acyl-group to the sn-2 position of the glycerol backbone. PA is then transferred to the inner mitochondrial membrane to continue cardiolipin synthesis. Fourth, magnesium-dependent phosphatidate cytidylyltransferase catalyzes the conversion of PA into CDP-diacylglycerol. Fifth, CDP-diacylglycerol--glycerol-3-phosphate 3-phosphatidyltransferase synthesizes phosphatidylglycerophosphate (PGP). Sixth, phosphatidylglycerophosphatase and protein-tyrosine phosphatase dephosphorylates PGP to form phosphatidylglycerol (PG). Last, cardiolipin synthase catalyzes the synthesis of cardiolipin by transferring a phosphatidyl group from a second CDP-diacylglycerol to PG. It requires a divalent metal cation cofactor.

References
PMID 15057822, PMID 22673903, PMID 15489334, PMID 15632090